A KEGG organism pathway
Organism: Methanosarcina sp. 795 (Prokaryotes > Archaea > Methanobacteriota > Methanosarcina)
Genes are placed on KEGG's reference pathway by orthology. The organism may not use every step.
Only part of this genome's gene assignments is listed here.

Reaction sequence 1 (genes listed for only part of it)
Step 1: CO2 => Formylmethanofuran. Formylmethanofuran + 2 Oxidized ferredoxin + H2O <=> Methanofuran + 2 Reduced ferredoxin + CO2 + 2 H+ (R03015, EC 1.2.7.12). Catalysed by 4Fe-4S ferredoxin: AAY43_05270, AAY43_11960.
Step 2: Formylmethanofuran => 5-Formyl-5,6,7,8-tetrahydromethanopterin. Reaction R03390.
Step 3: 5-Formyl-5,6,7,8-tetrahydromethanopterin <=> 5,10-Methenyltetrahydromethanopterin. Reaction R03464.
Step 4: 5,10-Methenyltetrahydromethanopterin => 5,10-Methylenetetrahydromethanopterin. Reaction R04456 or R04455.
Step 5: 5,10-Methylenetetrahydromethanopterin => 5-Methyl-5,6,7,8-tetrahydromethanopterin. 5,10-Methylenetetrahydromethanopterin + Reduced coenzyme F420 <=> 5-Methyl-5,6,7,8-tetrahydromethanopterin + Coenzyme F420 (R04464, EC 1.5.98.2). Catalysed by 5,10-methylenetetrahydromethanopterin reductase: AAY43_06130.
Step 6: 5-Methyl-5,6,7,8-tetrahydromethanopterin + Coenzyme M <=> 2-(Methylthio)ethanesulfonate. 5-Methyl-5,6,7,8-tetrahydromethanopterin + Coenzyme M + 2 Sodium cation(side 1) <=> 5,6,7,8-Tetrahydromethanopterin + 2-(Methylthio)ethanesulfonate + 2 Sodium cation(side 2) (R04347, EC 7.2.1.4). Catalysed by tetrahydromethanopterin S-methyltransferase subunit F: mtrF (AAY43_04155).
Step 7: 2-(Methylthio)ethanesulfonate + Coenzyme B => Methane + Coenzyme M 7-mercaptoheptanoylthreonine-phosphate heterodisulfide. Reaction R04541.
Step 8: Coenzyme M 7-mercaptoheptanoylthreonine-phosphate heterodisulfide => Coenzyme B + Coenzyme M. Coenzyme M 7-mercaptoheptanoylthreonine-phosphate heterodisulfide + Dihydromethanophenazine <=> Coenzyme B + Coenzyme M + Methanophenazine (R04540, EC 1.8.98.1). Catalysed by heterodisulfide reductase subunit D: AAY43_05350.

Further reactions
- 2-Phospho-D-glycerate <=> Phosphoenolpyruvate. 2-Phospho-D-glycerate <=> Phosphoenolpyruvate + H2O (R00658, EC 4.2.1.11). Catalysed by enolase 1/2/3: eno (AAY43_10975).
- 5-Amino-6-(1-D-ribitylamino)uracil => 5-Amino-5-(4-hydroxybenzyl)-6-(D-ribitylimino)-5,6-dihydrouracil. 5-Amino-6-(1-D-ribitylamino)uracil + L-Tyrosine + S-Adenosyl-L-methionine <=> 5-Amino-5-(4-hydroxybenzyl)-6-(D-ribitylimino)-5,6-dihydrouracil + Iminoglycine + L-Methionine + 5'-Deoxyadenosine (R12161, EC 2.5.1.147). Catalysed by 5-amino-6-(D-ribitylamino)uracil---L-tyrosine 4-hydroxyphenyl transferase: cofH (AAY43_12785), cofH (AAY43_12790).
- 3-Sulfopyruvate => Sulfoacetaldehyde. 3-Sulfopyruvate <=> Sulfoacetaldehyde + CO2 (R05774, EC 4.1.1.79). Catalysed by sulfopyruvate decarboxylase: AAY43_13285.
- 3-Phospho-D-glycerate => 3-Phosphonooxypyruvate. 3-Phospho-D-glycerate + NAD+ <=> 3-Phosphonooxypyruvate + NADH + H+ (R01513, EC 1.1.1.95). Catalysed by D-3-phosphoglycerate dehydrogenase / 2-oxoglutarate reductase: AAY43_04605.
- Methanol => 2-(Methylthio)ethanesulfonate. Methanol + Coenzyme M <=> 2-(Methylthio)ethanesulfonate + H2O (R09098, EC 2.1.1.246, 2.1.1.90). Catalysed by methanol---5-hydroxybenzimidazolylcobamide Co-methyltransferase: AAY43_07440; [methyl-Co(III) methanol/glycine betaine-specific corrinoid protein]:coenzyme M methyltransferase: AAY43_07610.
- Formylmethanofuran => Formate. Formylmethanofuran + H2O <=> Formate + Methanofuran (R08060, EC 1.2.7.12). Catalysed by 4Fe-4S ferredoxin: AAY43_05270, AAY43_11960.
- Links Coenzyme M + 5-Methyl-H4SPT and 2-(Methylthio)ethanesulfonate + Tetrahydrosarcinapterin. 5-Methyl-H4SPT + Coenzyme M + 2 Sodium cation(side 1) <=> Tetrahydrosarcinapterin + 2-(Methylthio)ethanesulfonate + 2 Sodium cation(side 2) (R12291, EC 7.2.1.4). Catalysed by tetrahydromethanopterin S-methyltransferase subunit F: mtrF.
- Acetyl-CoA => Pyruvate. 2 Reduced ferredoxin + Acetyl-CoA + CO2 + 2 H+ <=> 2 Oxidized ferredoxin + Pyruvate + CoA (R01196, EC 1.2.7.1). Catalysed by pyruvate ferredoxin oxidoreductase alpha subunit: porA (AAY43_03210); pyruvate ferredoxin oxidoreductase beta subunit: AAY43_03205.
- Coenzyme F420 => Reduced coenzyme F420. Coenzyme F420 + Hydrogen <=> Reduced coenzyme F420 (R03025, EC 1.12.98.1). Catalysed by coenzyme F420 hydrogenase subunit beta: AAY43_00920, AAY43_01660.
- D-Fructose 6-phosphate => D-Fructose 1,6-bisphosphate. ADP + D-Fructose 6-phosphate <=> AMP + D-Fructose 1,6-bisphosphate (R05805, EC 2.7.1.146). Catalysed by ADP-dependent phosphofructokinase/glucokinase: AAY43_08490.
- 2-Oxoadipate => (R)-(Homo)2-citrate. 2-Oxoadipate + Acetyl-CoA + H2O <=> (R)-(Homo)2-citrate + CoA (R08331, EC 2.3.3.-). Catalysed by methanogen homocitrate synthase: aksA (AAY43_11655).
- (R)-(Homo)2-citrate => cis-(Homo)2-aconitate. (R)-(Homo)2-citrate <=> cis-(Homo)2-aconitate + H2O (R10392, EC 4.2.1.114). Catalysed by methanogen homoaconitase small subunit: AAY43_06060.
- cis-(Homo)2-aconitate => (-)-threo-Iso(homo)2-citrate. cis-(Homo)2-aconitate + H2O <=> (-)-threo-Iso(homo)2-citrate (R10393, EC 4.2.1.114). Catalysed by methanogen homoaconitase small subunit: AAY43_06060.
- 2-Oxopimelate => (R)-(Homo)3-citrate. 2-Oxopimelate + Acetyl-CoA + H2O <=> (R)-(Homo)3-citrate + CoA (R08332, EC 2.3.3.-). Catalysed by methanogen homocitrate synthase: aksA.
- (R)-(Homo)3-citrate => cis-(Homo)3-aconitate. (R)-(Homo)3-citrate <=> cis-(Homo)3-aconitate + H2O (R10395, EC 4.2.1.114). Catalysed by methanogen homoaconitase small subunit: AAY43_06060.
- cis-(Homo)3-aconitate => (-)-threo-Iso(homo)3-citrate. cis-(Homo)3-aconitate + H2O <=> (-)-threo-Iso(homo)3-citrate (R10396, EC 4.2.1.114). Catalysed by methanogen homoaconitase small subunit: AAY43_06060.

Other genes on the map
- AAY43_01445: ABC transporter ATP-binding protein [K00400]

The pathway described above: Methane metabolism - Methanosarcina sp. 795
KEGG pathway metw00680
Class: Metabolism > Energy metabolism

Methane is metabolized principally by methanotrophs and methanogens in the global carbon cycle. Methanotrophs consume methane as the only source of carbon, while methanogens produce methane as a metabolic byproduct. Methylotrophs, which are microorganisms that can obtain energy for growth by oxidizing one-carbon compounds, such as methanol and methane, are situated between methanotrophs and methanogens. Methanogens can obtain energy for growth by converting a limited number of substrates to methane under anaerobic conditions. Three types of methanogenic pathways are known: CO2 to methane, methanol to methane, and acetate to methane. Methanogens use 2-mercaptoethanesulfonate (CoM; coenzyme M) as the terminal methyl carrier in methanogenesis and have four enzymes for CoM biosynthesis. Coenzyme B-Coenzyme M heterodisulfide reductase (Hdr), requiring for the final reaction steps of methanogenic pathway, is divided into two types: cytoplasmic HdrABC in most methanogens and membrane-bound HdrED in Methanosarcina species. In methanotrophs and methyltrophs methane is oxidized to form formaldehyde, which is at the diverging point for further oxidation to CO2 for energy source and assimilation for biosynthesis. There are three pathways that convert formaldehyde to C2 or C3 compounds: serine pathway, ribulose monophosphate pathway, and xylulose monophosphate pathway. The first two pathways are found in prokaryotes and the third is found in yeast. As a special case of methylotrophs, various amines can be used as carbon sources in trimethylamine metabolism.

Modules complete in this genome
- Methanogenesis, methanol => methane (M00356)
- Methanogenesis, acetate => methane (M00357)
- Methanogenesis, methylamine/dimethylamine/trimethylamine => methane (M00563)
- Methanogenesis, CO2 => methane (M00567)
